D-galactose detoxification in Ectocarpus
Subsystem of fwgem Ectocarpus sp6 SP, a genome-scale metabolic model of Ectocarpus. It holds 3 reactions and 23 genes.

reaction | equation | compartment | EC | gene rule | PMID
ATP:D-galactose 1-phosphotransferase | α-D-galactopyranose + ATP <=> H+ + α-D-galactose 1-phosphate + ADP | cytosol | - | (Ecto_sp6_S_contig18_5172_1) or (Ecto_sp6_S_contig37_10794_1 and Ecto_sp6_S_contig37_10796_1) or (Ecto_sp6_S_contig78_16819_1 and Ecto_sp6_S_contig395_11201_1) or (Ecto_sp6_S_contig2_5824_1) or (Ecto_sp6_S_contig15_4131_1) or (Ecto_sp6_S_contig26_7955_1) or (Ecto_sp6_S_contig127_2514_1) or (Ecto_sp6_S_contig37_10802_1 and Ecto_sp6_S_contig37_10795_1 and Ecto_sp6_S_contig37_10800_1) or (Ecto_sp6_S_contig51_13589_1) or (Ecto_sp6_S_contig37_10802_1 and Ecto_sp6_S_contig37_10795_1 and Ecto_sp6_S_contig37_10800_1 and Ecto_sp6_S_contig37_10805_1 and Ecto_sp6_S_contig37_10796_1 and Ecto_sp6_S_contig213_6690_1 and Ecto_sp6_S_contig37_10794_1 and Ecto_sp6_S_contig37_10801_1 and Ecto_sp6_S_contig51_13589_1) or (Ecto_sp6_S_contig37_10802_1) or (Ecto_sp6_S_contig213_6690_1 and Ecto_sp6_S_contig37_10794_1 and Ecto_sp6_S_contig37_10796_1) | -
UTP:alpha-D-hexose-1-phosphate uridylyltransferase | H+ + α-D-galactose 1-phosphate + UTP <=> UDP-α-D-galactose + diphosphate | cytosol | - | (Ecto_sp6_S_contig173_5026_1) or (Ecto_sp6_S_contig6_14558_1) or (Ecto_sp6_S_contig98_18805_1) or (Ecto_sp6_S_contig100_726_1) or (Ecto_sp6_S_contig280_8506_1) | -
UDPglucose 4-epimerase | UDP-α-D-glucose <=> UDP-α-D-galactose | cytosol | - | (Ecto_sp6_S_contig90_18340_1 and Ecto_sp6_S_contig98_18804_1) or (Ecto_sp6_S_contig90_18340_1) or (Ecto_sp6_S_contig98_18804_1) | -

Genes: Ecto_sp6_S_contig18_5172_1, Ecto_sp6_S_contig37_10794_1, Ecto_sp6_S_contig37_10796_1, Ecto_sp6_S_contig78_16819_1, Ecto_sp6_S_contig395_11201_1, Ecto_sp6_S_contig2_5824_1, Ecto_sp6_S_contig15_4131_1, Ecto_sp6_S_contig26_7955_1, Ecto_sp6_S_contig127_2514_1, Ecto_sp6_S_contig37_10802_1, Ecto_sp6_S_contig37_10795_1, Ecto_sp6_S_contig37_10800_1, Ecto_sp6_S_contig51_13589_1, Ecto_sp6_S_contig37_10805_1, Ecto_sp6_S_contig213_6690_1, Ecto_sp6_S_contig37_10801_1, Ecto_sp6_S_contig90_18340_1, Ecto_sp6_S_contig98_18804_1, Ecto_sp6_S_contig173_5026_1, Ecto_sp6_S_contig6_14558_1, Ecto_sp6_S_contig98_18805_1, Ecto_sp6_S_contig100_726_1, Ecto_sp6_S_contig280_8506_1